One subsystem of akk_GCF_000020225.1 (Zhangjyfree/fast-mic-manuscript), a genome-scale metabolic model of an organism or community that the file does not name: 11 reactions and 3 genes.

reaction | equation | compartment | EC | gene rule | PMID
UDPglucose 4-epimerase | UDP-glucose ⇌ UDP-galactose | cytosol | 5.1.3.2 | NC_010655_1_1128 | -
UDP-N-acetyl-D-glucosamine 4-epimerase | UDP-N-acetylglucosamine ⇌ UDP-N-acetyl-D-galactosamine | cytosol | 5.1.3.2 | NC_010655_1_1128 | -
alpha-D-Glucose 1-phosphate 1,6-phosphomutase | Glucose-1-phosphate ⇌ D-glucose-6-phosphate | cytosol | 5.4.2.2 | NC_010655_1_156 | -
D-Ribose 1,5-phosphomutase | Ribose 1-phosphate ⇌ ribose-5-phosphate | cytosol | 5.4.2.2 | NC_010655_1_156 | -
ATP:D-galactose 1-phosphotransferase | ATP + Galactose → H+ + ADP + D-Galactose 1-phosphate | cytosol | 2.7.1.6 | NC_010655_1_972 | -
dTDPglucose 4-epimerase | dTDPglucose ⇌ dTDP-galactose | cytosol | 5.1.3.2 | NC_010655_1_1128 | -
alpha-D-Hexose 1-phosphate 1,6-phosphomutase | alpha-D-Hexose 1-phosphate ⇌ alpha-D-Hexose 6-phosphate | cytosol | 5.4.2.2 | NC_010655_1_156 | -
alpha-D-glucose 1,6-phosphomutase | Glucose-1-phosphate ⇌ beta-D-Glucose 6-phosphate | cytosol | 5.4.2.2 | NC_010655_1_156 | -
D-Ribose 1,5-phosphomutase | Ribose 1-phosphate ⇌ alpha-D-Ribose 5-phosphate | cytosol | 5.4.2.2 | NC_010655_1_156 | -
ATP:D-galactose 1-phosphotransferase | ATP + beta D-Galactose → H+ + ADP + D-Galactose 1-phosphate | cytosol | 2.7.1.6 | NC_010655_1_972 | -
ATP:D-galactose 1-phosphotransferase | ATP + alpha-D-Galactose → H+ + ADP + D-Galactose 1-phosphate | cytosol | 2.7.1.6 | NC_010655_1_972 | -

Genes: NC_010655_1_1128, NC_010655_1_156, NC_010655_1_972

Subsystem: D-galactose degradation I (Leloir pathway)